Cardiolipin Biosynthesis CL(22:5(7Z,10Z,13Z,16Z,19Z)/20:3(11Z,14Z,17Z)/16:0/20:3(11Z,14Z,17Z)) (SMP0249366)

Organism: Homo sapiens
Category: Metabolite Pathway / Metabolic

Summary:
Cardiolipin (CL) is an important component of the inner mitochondrial membrane where it constitutes about 20% of the total lipid composition. It is essential for the optimal function of numerous enzymes that are involved in mitochondrial energy metabolism (Wikipedia). Cardiolipin biosynthesis occurs mainly in the mitochondria, but there also exists an alternative synthesis route for CDP-diacylglycerol that takes place in the endoplasmic reticulum. This second route may supplement this pathway. All membrane-localized enzymes are coloured dark green in the image. First, dihydroxyacetone phosphate (or glycerone phosphate) from glycolysis is used by the cytosolic enzyme glycerol-3-phosphate dehydrogenase [NAD(+)] to synthesize sn-glycerol 3-phosphate. Second, the mitochondrial outer membrane enzyme glycerol-3-phosphate acyltransferase esterifies an acyl-group to the sn-1 position of sn-glycerol 3-phosphate to form 1-acyl-sn-glycerol 3-phosphate (lysophosphatidic acid or LPA). Third, the enzyme 1-acyl-sn-glycerol-3-phosphate acyltransferase converts LPA into phosphatidic acid (PA or 1,2-diacyl-sn-glycerol 3-phosphate) by esterifying an acyl-group to the sn-2 position of the glycerol backbone. PA is then transferred to the inner mitochondrial membrane to continue cardiolipin synthesis. Fourth, magnesium-dependent phosphatidate cytidylyltransferase catalyzes the conversion of PA into CDP-diacylglycerol. Fifth, CDP-diacylglycerol--glycerol-3-phosphate 3-phosphatidyltransferase synthesizes phosphatidylglycerophosphate (PGP). Sixth, phosphatidylglycerophosphatase and protein-tyrosine phosphatase dephosphorylates PGP to form phosphatidylglycerol (PG). Last, cardiolipin synthase catalyzes the synthesis of cardiolipin by transferring a phosphatidyl group from a second CDP-diacylglycerol to PG. It requires a divalent metal cation cofactor.

Reactions among these elements:
1. Dihydroxyacetone phosphate + NADH => Glycerol 3-phosphate + NAD; enzyme: Glycerol-3-phosphate dehydrogenase [NAD(+)], cytoplasmic (GPD1)
2. Clupanodonoyl-CoA + Glycerol 3-phosphate => Coenzyme A + LysoPA(22:5(7Z,10Z,13Z,16Z,19Z)/0:0); enzyme: Glycerol-3-phosphate acyltransferase (GPAM)

Proteins:
Glycerol-3-phosphate dehydrogenase [NAD(+)], cytoplasmic (GPD1, P21695); 1-Acyl-sn-glycerol-3-phosphate acyltransferase epsilon (AGPAT5, Q9NUQ2); Phosphatidate cytidylyltransferase 2 (CDS2, O95674); CDP-diacylglycerol--glycerol-3-phosphate 3-phosphatidyltransferase, mitochondrial (PGS1, Q32NB8); Phosphatidylglycerophosphatase and protein-tyrosine phosphatase 1 (PTPMT1, Q8WUK0); Cardiolipin synthase (CRLS1, Q9UJA2); Glycerol-3-phosphate acyltransferase

Genes in the diagram:
GPAM

Metabolites:
Clupanodonoyl-CoA; Coenzyme A; Cytidine monophosphate; Cytidine triphosphate; Dihydroxyacetone phosphate; Eicosatrienoyl-CoA; Glycerol 3-phosphate; Hydrogen Ion; LysoPA(22:5(7Z,10Z,13Z,16Z,19Z)/0:0); NAD; NADH; PG(16:0/16:0); Phosphate; Pyrophosphate; Water

References:
PMID 16678169, PMID 21173190, PMID 22409430, PMID 16460752, PMID 24549054, PMID 7772607, PMID 14702039, PMID 17974005